Purine metabolism - Methanobrevibacter sp. AbM4
KEGG pathway meb00230
Organism: Methanobrevibacter sp. AbM4 (Prokaryotes > Archaea > Methanobacteriota > Methanobrevibacter)
Derived from the reference map by orthology, which does not show that the pathway is active here.
Class: Metabolism > Nucleotide metabolism

Adenine ribonucleotide biosynthesis, IMP => ADP,ATP (module M00049, complete in this genome)
(1) IMP => N6-(1,2-Dicarboxyethyl)-AMP. GTP + IMP + L-Aspartate <=> GDP + Orthophosphate + N6-(1,2-Dicarboxyethyl)-AMP (R01135, EC 6.3.4.4). Catalysed by adenylosuccinate synthase: purA (Abm4_1216).
(2) N6-(1,2-Dicarboxyethyl)-AMP => AMP. N6-(1,2-Dicarboxyethyl)-AMP <=> Fumarate + AMP (R01083, EC 4.3.2.2). Catalysed by adenylosuccinate lyase: purB (Abm4_0165).
(3) AMP <=> ADP. ATP + AMP <=> 2 ADP (R00127, EC 2.7.4.3). Catalysed by adenylate kinase: adk (Abm4_1252); adenylate kinase: Abm4_0193.
(4) ADP <=> ATP. ATP + NDP <=> ADP + Nucleoside triphosphate (R00331, EC 2.7.4.6). Catalysed by nucleoside-diphosphate kinase: ndk (Abm4_0712).

De novo purine biosynthesis, PRPP + glutamine => IMP (module M00048, partly present)
(1) 5-Phospho-alpha-D-ribose 1-diphosphate + L-Glutamine => 5-Phosphoribosylamine. 5-Phosphoribosylamine + Diphosphate + L-Glutamate <=> L-Glutamine + 5-Phospho-alpha-D-ribose 1-diphosphate + H2O (R01072, EC 2.4.2.14). Catalysed by amidophosphoribosyltransferase: purF (Abm4_0731).
(2) 5-Phosphoribosylamine => 5'-Phosphoribosylglycinamide. ATP + 5-Phosphoribosylamine + Glycine <=> ADP + Orthophosphate + 5'-Phosphoribosylglycinamide (R04144, EC 6.3.4.13). Catalysed by phosphoribosylamine---glycine ligase: purD (Abm4_0058).
(3) 5'-Phosphoribosylglycinamide => 5'-Phosphoribosyl-N-formylglycinamide. Reaction R04325 or R06974. No gene is listed for this step.
(4) 5'-Phosphoribosyl-N-formylglycinamide => 2-(Formamido)-N1-(5'-phosphoribosyl)acetamidine. ATP + 5'-Phosphoribosyl-N-formylglycinamide + L-Glutamine + H2O <=> ADP + Orthophosphate + 2-(Formamido)-N1-(5'-phosphoribosyl)acetamidine + L-Glutamate (R04463, EC 6.3.5.3). Catalysed by phosphoribosylformylglycinamidine synthase subunit PurS: purS (Abm4_1125); phosphoribosylformylglycinamidine synthase subunit PurQ / glutaminase: purQ (Abm4_1126); phosphoribosylformylglycinamidine synthase subunit PurL: purL (Abm4_1685).
(5) 2-(Formamido)-N1-(5'-phosphoribosyl)acetamidine => Aminoimidazole ribotide. ATP + 2-(Formamido)-N1-(5'-phosphoribosyl)acetamidine <=> ADP + Orthophosphate + Aminoimidazole ribotide (R04208, EC 6.3.3.1). Catalysed by phosphoribosylformylglycinamidine cyclo-ligase: purM (Abm4_1551).
(6) Aminoimidazole ribotide => 5-Carboxyamino-1-(5-phospho-D-ribosyl)imidazole. Reaction R07404. No gene is listed for this step.
(7) 5-Carboxyamino-1-(5-phospho-D-ribosyl)imidazole <=> 1-(5-Phospho-D-ribosyl)-5-amino-4-imidazolecarboxylate (R07405, EC 5.4.99.18). Catalysed by 5-(carboxyamino)imidazole ribonucleotide mutase: purE (Abm4_1722).
(8) 1-(5-Phospho-D-ribosyl)-5-amino-4-imidazolecarboxylate <=> 1-(5'-Phosphoribosyl)-5-amino-4-(N-succinocarboxamide)-imidazole. ATP + 1-(5-Phospho-D-ribosyl)-5-amino-4-imidazolecarboxylate + L-Aspartate <=> ADP + Orthophosphate + 1-(5'-Phosphoribosyl)-5-amino-4-(N-succinocarboxamide)-imidazole (R04591, EC 6.3.2.6). Catalysed by phosphoribosylaminoimidazole-succinocarboxamide synthase: purC (Abm4_1124).
(9) 1-(5'-Phosphoribosyl)-5-amino-4-(N-succinocarboxamide)-imidazole <=> 1-(5'-Phosphoribosyl)-5-amino-4-imidazolecarboxamide. 1-(5'-Phosphoribosyl)-5-amino-4-(N-succinocarboxamide)-imidazole <=> Fumarate + 1-(5'-Phosphoribosyl)-5-amino-4-imidazolecarboxamide (R04559, EC 4.3.2.2). Catalysed by adenylosuccinate lyase: purB.
(10) 1-(5'-Phosphoribosyl)-5-amino-4-imidazolecarboxamide => 1-(5'-Phosphoribosyl)-5-formamido-4-imidazolecarboxamide. Formate + ATP + 1-(5'-Phosphoribosyl)-5-amino-4-imidazolecarboxamide <=> ADP + Orthophosphate + 1-(5'-Phosphoribosyl)-5-formamido-4-imidazolecarboxamide (R06975, EC 6.3.4.23). Catalysed by 5-formaminoimidazole-4-carboxamide-1-(beta)-D-ribofuranosyl 5'-monophosphate synthetase: purP (Abm4_1385).
(11) 1-(5'-Phosphoribosyl)-5-formamido-4-imidazolecarboxamide <=> IMP. IMP + H2O <=> 1-(5'-Phosphoribosyl)-5-formamido-4-imidazolecarboxamide (R01127, EC 3.5.4.10). Catalysed by IMP cyclohydrolase: purO (Abm4_1491).

Guanine ribonucleotide biosynthesis, IMP => GDP,GTP (module M00050, partly present)
(1) IMP => Xanthosine 5'-phosphate. IMP + NAD+ + H2O <=> Xanthosine 5'-phosphate + NADH + H+ (R01130, EC 1.1.1.205). Catalysed by IMP dehydrogenase: guaB (Abm4_0762).
(2) Xanthosine 5'-phosphate => GMP. ATP + Xanthosine 5'-phosphate + Ammonia <=> AMP + Diphosphate + GMP (R01230, EC 6.3.5.2). Catalysed by GMP synthase (glutamine-hydrolysing): guaA (Abm4_0962), guaAb (Abm4_0964). Alternatively: ATP + Xanthosine 5'-phosphate + L-Glutamine + H2O <=> AMP + Diphosphate + GMP + L-Glutamate (R01231, EC 6.3.5.2). Catalysed by GMP synthase (glutamine-hydrolysing): guaA, guaAb.
(3) GMP <=> GDP. Reaction R00332. No gene is listed for this step.
(4) GDP <=> GTP. ATP + GDP <=> ADP + GTP (R00330, EC 2.7.4.6). Catalysed by nucleoside-diphosphate kinase: ndk.

Further reactions
  IMP => Inosine. IMP + H2O <=> Inosine + Orthophosphate (R01126, EC 3.1.3.5). Catalysed by 5'/3'-nucleotidase: surE (Abm4_0067).
  AMP => Adenosine. AMP + H2O <=> Adenosine + Orthophosphate (R00183, EC 3.1.3.5). Catalysed by 5'/3'-nucleotidase: surE.
  GMP => Guanosine. GMP + H2O <=> Guanosine + Orthophosphate (R01227, EC 3.1.3.5). Catalysed by 5'/3'-nucleotidase: surE.
  D-Ribose 5-phosphate => 5-Phospho-alpha-D-ribose 1-diphosphate. ATP + D-Ribose 5-phosphate <=> AMP + 5-Phospho-alpha-D-ribose 1-diphosphate (R01049, EC 2.7.6.1). Catalysed by ribose-phosphate pyrophosphokinase: prs (Abm4_0602).
  1-(5'-Phosphoribosyl)-5-amino-4-imidazolecarboxamide <=> 5-Amino-4-imidazolecarboxyamide. 1-(5'-Phosphoribosyl)-5-amino-4-imidazolecarboxamide + Diphosphate <=> 5-Amino-4-imidazolecarboxyamide + 5-Phospho-alpha-D-ribose 1-diphosphate (R04378, EC 2.4.2.7). Catalysed by adenine phosphoribosyltransferase: apt (Abm4_1655).
  Adenine => Hypoxanthine. Adenine + H2O <=> Hypoxanthine + Ammonia (R01244, EC 3.5.4.2). Catalysed by adenine deaminase: ade (Abm4_0475).
  dAMP <=> dADP. ATP + dAMP <=> ADP + dADP (R01547, EC 2.7.4.3). Catalysed by adenylate kinase: adk; adenylate kinase: Abm4_0193.
  dADP <=> dATP. ATP + dADP <=> ADP + dATP (R01137, EC 2.7.4.6). Catalysed by nucleoside-diphosphate kinase: ndk.
  dAMP <=> Deoxyadenosine. dAMP + H2O <=> Deoxyadenosine + Orthophosphate (R02088, EC 3.1.3.5). Catalysed by 5'/3'-nucleotidase: surE.
  AMP <=> Adenine. AMP + Diphosphate <=> Adenine + 5-Phospho-alpha-D-ribose 1-diphosphate (R00190, EC 2.4.2.7). Catalysed by adenine phosphoribosyltransferase: apt.
  Inosine <=> IMP. ATP + Inosine <=> ADP + IMP (R01131, EC 2.7.1.73). Catalysed by nucleoside kinase: Abm4_0153.
  Xanthosine 5'-phosphate => Xanthosine. Xanthosine 5'-phosphate + H2O <=> Xanthosine + Orthophosphate (R02719, EC 3.1.3.5). Catalysed by 5'/3'-nucleotidase: surE.
  ATP => 3',5'-Cyclic AMP. ATP <=> 3',5'-Cyclic AMP + Diphosphate (R00089, EC 4.6.1.1). Catalysed by adenylate cyclase, class 2: cyaA (Abm4_0182).
  ATP => dATP. ATP + Formate <=> dATP + CO2 + H2O (R11634, EC 1.1.98.6). Catalysed by ribonucleoside-triphosphate reductase (formate): nrdD (Abm4_0156).
  GMP <=> Guanosine. ATP + Guanosine <=> ADP + GMP (R01228, EC 2.7.1.73). Catalysed by nucleoside kinase: Abm4_0153.
  dGDP <=> dGTP. ATP + dGDP <=> ADP + dGTP (R01857, EC 2.7.4.6). Catalysed by nucleoside-diphosphate kinase: ndk.
  dGTP => dGMP. dGTP + H2O <=> dGMP + Diphosphate (R01855, EC 3.6.1.-). Catalysed by XTP/dITP diphosphohydrolase: Abm4_0081.
  dGMP <=> Deoxyguanosine. dGMP + H2O <=> Deoxyguanosine + Orthophosphate (R01968, EC 3.1.3.5). Catalysed by 5'/3'-nucleotidase: surE.
  N6-Succino-2-amino-2'-deoxyadenylate => dZMP. N6-Succino-2-amino-2'-deoxyadenylate <=> dZMP + Fumarate (R12851, EC 4.3.2.2). Catalysed by adenylosuccinate lyase: purB.
  dZDP => dZTP. dZDP + ATP <=> dZTP + ADP (R12853, EC 2.7.4.6). Catalysed by nucleoside-diphosphate kinase: ndk.
  Guanosine 3'-diphosphate 5'-triphosphate <=> Guanosine 3',5'-bis(diphosphate). Guanosine 3'-diphosphate 5'-triphosphate + H2O <=> Guanosine 3',5'-bis(diphosphate) + Orthophosphate (R03409, EC 3.6.1.11, 3.6.1.40). Catalysed by exopolyphosphatase / guanosine-5'-triphosphate,3'-diphosphate pyrophosphatase: ppx (Abm4_1431).
  GTP => 3',5'-Cyclic GMP. GTP <=> 3',5'-Cyclic GMP + Diphosphate (R00434, EC 4.6.1.1). Catalysed by adenylate cyclase, class 2: cyaA.
  GTP => dGTP. GTP + Formate <=> dGTP + CO2 + H2O (R11633, EC 1.1.98.6). Catalysed by ribonucleoside-triphosphate reductase (formate): nrdD.
  IDP <=> ITP. ATP + IDP <=> ADP + ITP (R00722, EC 2.7.4.6). Catalysed by nucleoside-diphosphate kinase: ndk.
  ITP => IMP. ITP + H2O <=> IMP + Diphosphate (R00720, EC 3.6.1.66). Catalysed by XTP/dITP diphosphohydrolase: Abm4_0081.
  alpha-D-Ribose 1-phosphate <=> D-Ribose 5-phosphate (R01057, EC 5.4.2.2). Catalysed by phosphomannomutase / phosphoglucomutase: glmM2 (Abm4_0232).
  XTP => Xanthosine 5'-phosphate. XTP + H2O <=> Xanthosine 5'-phosphate + Diphosphate (R02720, EC 3.6.1.66). Catalysed by XTP/dITP diphosphohydrolase: Abm4_0081.
  dIDP <=> dITP. ATP + dIDP <=> ADP + dITP (R03530, EC 2.7.4.6). Catalysed by nucleoside-diphosphate kinase: ndk.
  dITP => 2'-Deoxyinosine 5'-phosphate. dITP + H2O <=> 2'-Deoxyinosine 5'-phosphate + Diphosphate (R03531, EC 3.6.1.66). Catalysed by XTP/dITP diphosphohydrolase: Abm4_0081.
  3'-AMP => Adenosine. 3'-AMP + H2O <=> Adenosine + Orthophosphate (R01562, EC 3.1.3.6). Catalysed by 5'/3'-nucleotidase: surE.
  Guanosine 3'-phosphate => Guanosine. Guanosine 3'-phosphate + H2O <=> Guanosine + Orthophosphate (R02148, EC 3.1.3.6). Catalysed by 5'/3'-nucleotidase: surE.

Modules complete in this genome
  Adenine ribonucleotide biosynthesis, IMP => ADP,ATP (M00049)
  PRPP biosynthesis, ribose-5P => PRPP (M00005)
